Exchange and demand reactions in Mus musculus
Subsystem of mitoMAP (repaired Mouse-GEM GPR patch) (james-os/Metabolic-pipeline), a genome-scale metabolic model of Mus musculus. It holds 71 reactions.

Boundary reactions, external, both ways: 2-Hydroxybutanoic acid; Acetate; Acetoacetate; 2-Oxoglutarate; beta-Alanine; L-Alanine; L-Arginine; N-(L-Arginino)succinate; L-Asparagine; L-Aspartate; (R)-3-Hydroxybutanoate; Bilirubin; Biomass; Butanoic acid; Choline; Citrate; L-Citrulline; CO; CO2; Creatine; Cyanide ion; L-Cysteine; Ethanol; Fe2; Formate; Fumarate; D-Glucose; L-Glutamine; L-Glutamate; Glycine; Glycerol; H; H2O; Hydrogen sulfide; HCO3-; Hexadecanoic acid; L-Histidine; Isocitrate; L-Isoleucine; (S)-Lactate; L-Leucine; L-Lysine; (S)-Malate; 3-Mercaptolactate; L-Methionine; NAD; NADH; Ammonia; Nitric oxide; Oxygen; Oxaloacetate; Phosphatidylcholine; Phosphocreatine; Phosphatidylethanolamine; L-Phenylalanine; Orthophosphate; Propanoate; L-Proline; Phosphatidylserine; L-Serine; Sulfite; Succinate; Thiocyanate; L-Threonine; L-Tryptophan; Thiosulfate; L-Tyrosine; Urea; L-Valine; Folate.
Boundary reactions, cytosol, leaves the system: Orotate.